Thiamine metabolism in Escherichia coli P0299438 11
Subsystem of AGORA2 Escherichia coli P0299438 11, a genome-scale metabolic model of Escherichia coli P0299438 11, version 2.01. It holds 14 reactions and 14 genes.

1. 4-amino-5-hydroxymethyl-2-methylpyrimidine synthetase
   5-amino-1-(5-phospho-D-ribosyl)imidazole + H2O -> 4-Amino-5-hydroxymethyl-2-methylpyrimidine + glycolaldehyde + 0.5 O2 + phosphate  (cytosol)
   Genes: ECP029943811_RS22400
   MetaNetX MNXR80464

2. hydroxymethylpyrimidine kinase (ATP), EC 2.7.1.49
   4-Amino-5-hydroxymethyl-2-methylpyrimidine + ATP -> 4-Amino-2-methyl-5-phosphomethylpyrimidine + ADP + H+  (cytosol)
   Genes: ECP029943811_RS11695
   MetaNetX MNXR2985

3. phosphomethylpyrimidine kinase, EC 2.7.4.7
   4-Amino-2-methyl-5-phosphomethylpyrimidine + ATP -> 2-Methyl-4-amino-5-hydroxymethylpyrimidine diphosphate + ADP  (cytosol)
   Genes: 1116046.3.2279_18.peg
   MetaNetX MNXR69768

4. thiamine-phosphate diphosphorylase, EC 2.5.1.3
   2-Methyl-4-amino-5-hydroxymethylpyrimidine diphosphate + 4-Methyl-5-(2-phosphoethyl)-thiazole + H+ -> Diphosphate + Thiamin monophosphate  (cytosol)
   Genes: ECP029943811_RS22395
   MetaNetX MNXR55960

5. Thiamin Phosphatase, EC 3.1.3.1, 3.1.3.100, 3.1.3.2
   H2O + Thiamin monophosphate -> phosphate + Thiamin  (cytosol)
   KEGG R02135; MetaNetX MNXR104823

6. thiamine kinase, EC 2.7.1.89
   ATP + Thiamin -> ADP + H+ + Thiamin monophosphate  (cytosol)
   Genes: ECP029943811_RS06125

7. thiamine-phosphate kinase, EC 2.7.4.16
   ATP + Thiamin monophosphate -> ADP + Thiamine diphosphate  (cytosol)
   Genes: ECP029943811_RS02185

8. Thiamine-phosphate diphosphorylase
   2-Methyl-4-amino-5-hydroxymethylpyrimidine diphosphate + 4-Methyl-5-[2-(phosphonooxy)ethyl]-1,3-thiazole-2-carboxylate + 2 H+ <-> CO2 + Diphosphate + Thiamin monophosphate  (cytosol)
   Genes: 1116046.3.4379_5.peg

9. 4-amino-2-methyl-5-phosphomethylpyrimidine synthetase
   5-amino-1-(5-phospho-D-ribosyl)imidazole + H2O + NAD+ -> 4-Amino-2-methyl-5-phosphomethylpyrimidine + 2 Formate + 3 H+ + NADH  (cytosol)
   MetaNetX MNXR68362

10. 4-amino-2-methyl-5-phosphomethylpyrimidine synthetase
   5-amino-1-(5-phospho-D-ribosyl)imidazole + S-Adenosyl-L-methionine -> 4-Amino-2-methyl-5-phosphomethylpyrimidine + carbon monoxide + 5-Deoxyadenosine + Formate + 2 H+ + L-methionine  (cytosol)
   Genes: 1116046.3.4380_16.peg

11. hydroxyethylthiazole kinase, EC 2.7.1.50
   4-Methyl-5-(2-hydroxyethyl)-thiazole + ATP -> 4-Methyl-5-(2-phosphoethyl)-thiazole + ADP + H+  (cytosol)
   Genes: ECP029943811_RS11700
   MetaNetX MNXR2946

12. tRNA uracil 4-sulfurtransferase
   Adenylyl-[ThiS protein] + S-sulfanylcysteine-[IscS protein] + NADPH <-> AMP + HS-[IscS protein] + NADP+ + Thiocarboxy-[ThiS protein]  (cytosol)
   Genes: 1116046.3.430_21.peg

13. Thiazole synthase
   1-deoxy-D-xylulose 5-phosphate + Iminoglycine + Thiocarboxy-[ThiS protein] <-> 2-[(2R,5Z)-2-Carboxy-4-methylthiazol-5(2H)-ylidene]ethyl phosphate + 2 H2O + H+ + [ThiS protein]  (cytosol)
   Genes: 1116046.3.4376.peg

14. thiazole phosphate synthesis
   ATP + L-cysteine + 1-deoxy-D-xylulose 5-phosphate + L-tyrosine -> 4-Hydroxy-benzyl alcohol + 4-Methyl-5-(2-phosphoethyl)-thiazole + L-alanine + AMP + CO2 + H2O + H+ + Diphosphate  (cytosol)
   Genes: unknown gene and ECP029943811_RS22385 and unknown genes and ECP029943811_RS22380 and ECP029943811_RS22390
   MetaNetX MNXR69971

Genes: ECP029943811_RS22400, 1116046.3.4380_16.peg, 1116046.3.4376.peg, ECP029943811_RS11700, ECP029943811_RS11695, 1116046.3.2279_18.peg, 1116046.3.430_21.peg, ECP029943811_RS22385, ECP029943811_RS22380, ECP029943811_RS22390, ECP029943811_RS06125, ECP029943811_RS02185, ECP029943811_RS22395, 1116046.3.4379_5.peg